Beta oxidation of even-chain fatty acids (mitochondrial) in Homo sapiens
Subsystem of model (SysBioChalmers/EnzymeConstrained_humanModels), a genome-scale metabolic model of Homo sapiens. It holds 59 reactions and 12 genes.

1. Medium-Chain Acyl Coenzyme A Dehydrogenase, EC 1.3.8.7, 1.3.8.8, 1.3.8.9, 1.3.99.-
   docosanoyl-CoA + FAD → (2E)-docosenoyl-CoA + FADH2  (mitochondria)
   Genes: ACADVL or ACADM or ACAD9

2. Enoyl Coenzyme A Hydratase, EC 4.2.1.17
   (2E)-docosenoyl-CoA + H2O → 3-hydroxydocosanoyl-CoA  (mitochondria)
   Genes: HADHA and EHHADH and ECHS1

3. 3-Hydroxyacyl Coenzyme A Dehydrogenase, EC 1.1.1.35, 1.1.1.211
   3-hydroxydocosanoyl-CoA + NAD+ → 3-oxodocosanoyl-CoA + H+ + NADH  (mitochondria)
   Genes: HSD17B10 and HADHA and HADH

4. Acetyl Coenzyme A C-Acyltransferase, EC 2.3.1.16, 1.1.1.211
   3-oxodocosanoyl-CoA + CoA → acetyl-CoA + eicosanoyl-CoA  (mitochondria)
   Genes: HADHA and HADHB and ACAA2

5. Medium-Chain Acyl Coenzyme A Dehydrogenase, EC 1.3.8.7, 1.3.8.8, 1.3.8.9, 1.3.99.-
   eicosanoyl-CoA + FAD → (2E)-eicosenoyl-CoA + FADH2  (mitochondria)
   Genes: ACADVL or ACADM or ACAD9

6. Enoyl Coenzyme A Hydratase, EC 4.2.1.17
   (2E)-eicosenoyl-CoA + H2O → 3-hydroxyeicosanoyl-CoA  (mitochondria)
   Genes: HADHA and EHHADH and ECHS1

7. 3-Hydroxyacyl Coenzyme A Dehydrogenase, EC 1.1.1.35, 1.1.1.211
   3-hydroxyeicosanoyl-CoA + NAD+ → 3-oxoeicosanoyl-CoA + H+ + NADH  (mitochondria)
   Genes: HSD17B10 and HADHA and HADH

8. Acetyl Coenzyme A C-Acyltransferase, EC 2.3.1.16, 1.1.1.211
   3-oxoeicosanoyl-CoA + CoA → acetyl-CoA + stearoyl-CoA  (mitochondria)
   Genes: HADHA and HADHB and ACAA2

9. Medium-Chain Acyl Coenzyme A Dehydrogenase, EC 1.3.8.7, 1.3.8.8, 1.3.8.9, 1.3.99.-
   FAD + stearoyl-CoA → (2E)-octadecenoyl-CoA + FADH2  (mitochondria)
   Genes: ACADVL or ACADM or ACAD9

10. Enoyl Coenzyme A Hydratase, EC 4.2.1.17
   (2E)-octadecenoyl-CoA + H2O → 3-hydroxyoctadecanoyl-CoA  (mitochondria)
   Genes: HADHA and EHHADH and ECHS1

11. 3-Hydroxyacyl Coenzyme A Dehydrogenase, EC 1.1.1.35, 1.1.1.211
   3-hydroxyoctadecanoyl-CoA + NAD+ → 3-oxooctadecanoyl-CoA + H+ + NADH  (mitochondria)
   Genes: HSD17B10 and HADHA and HADH

12. HMR_3118, EC 2.3.1.16, 1.1.1.211
   3-oxooctadecanoyl-CoA + CoA → acetyl-CoA + palmitoyl-CoA  (mitochondria)
   Genes: HADHA and HADHB and ACAA2

13. HMR_3121, EC 1.3.8.7, 1.3.8.8, 1.3.8.9, 1.3.99.-
   FAD + palmitoyl-CoA → (2E)-hexadecenoyl-CoA + FADH2  (mitochondria)
   Genes: ACADVL or ACADM or ACAD9
   Evidence: PMID 13295225, 1540149

14. HMR_3122, EC 4.2.1.17
   (2E)-hexadecenoyl-CoA + H2O → (S)-3-hydroxyhexadecanoyl-CoA  (mitochondria)
   Genes: HADHA and EHHADH and ECHS1
   Evidence: PMID 8012501, 8188243, 1550553

15. HMR_3123, EC 1.1.1.35, 1.1.1.211
   (S)-3-hydroxyhexadecanoyl-CoA + NAD+ → 3-oxopalmitoyl-CoA + H+ + NADH  (mitochondria)
   Genes: HSD17B10 and HADHA and HADH
   Evidence: PMID 10231530, 10329704, 1550553, 1651711, 7150615, 8188243, 8687463, 9553139

16. HMR_3125, EC 2.3.1.16, 1.1.1.211
   3-oxopalmitoyl-CoA + CoA → acetyl-CoA + myristoyl-CoA  (mitochondria)
   Genes: HADHA and HADHB and ACAA2
   Evidence: PMID 10706581, 1121274, 1679347, 3194209, 6378901, 8241273

17. Medium-Chain Acyl Coenzyme A Dehydrogenase, EC 1.3.8.7, 1.3.8.8, 1.3.8.9, 1.3.99.-
   FAD + myristoyl-CoA → (2E)-tetradecenoyl-CoA + FADH2  (mitochondria)
   Genes: ACADVL or ACADM or ACAD9
   Evidence: PMID 13295225, 1540149

18. HMR_3129, EC 4.2.1.17
   (2E)-tetradecenoyl-CoA + H2O → (S)-3-hydroxytetradecanoyl-CoA  (mitochondria)
   Genes: HADHA and EHHADH and ECHS1
   Evidence: PMID 8012501, 8188243, 1550553

19. HMR_3130, EC 1.1.1.35, 1.1.1.211
   (S)-3-hydroxytetradecanoyl-CoA + NAD+ → 3-oxotetradecanoyl-CoA + H+ + NADH  (mitochondria)
   Genes: HSD17B10 and HADHA and HADH
   Evidence: PMID 10231530, 10329704, 1550553, 1651711, 7150615, 8188243, 8687463, 9553139

20. HMR_3132, EC 2.3.1.16, 1.1.1.211
   3-oxotetradecanoyl-CoA + CoA → acetyl-CoA + lauroyl-CoA  (mitochondria)
   Genes: HADHA and HADHB and ACAA2
   Evidence: PMID 1121274, 1679347, 3194209, 6378901, 8241273, 1550553

21. HMR_3135, EC 1.3.8.7, 1.3.8.8, 1.3.8.9, 1.3.99.-
   FAD + lauroyl-CoA → (2E)-dodecenoyl-CoA + FADH2  (mitochondria)
   Genes: ACADVL or ACADM or ACAD9
   Evidence: PMID 13295225, 1540149

22. HMR_3136, EC 4.2.1.17
   (2E)-dodecenoyl-CoA + H2O → (S)-3-hydroxydodecanoyl-CoA  (mitochondria)
   Genes: HADHA and EHHADH and ECHS1
   Evidence: PMID 8012501, 8188243, 13295248

23. HMR_3137, EC 1.1.1.35, 1.1.1.211
   (S)-3-hydroxydodecanoyl-CoA + NAD+ → 3-oxododecanoyl-CoA + H+ + NADH  (mitochondria)
   Genes: HSD17B10 and HADHA and HADH
   Evidence: PMID 10231530, 10329704, 1550553, 1651711, 7150615, 8188243, 8687463, 9553139

24. HMR_3139, EC 2.3.1.16, 1.1.1.211
   3-oxododecanoyl-CoA + CoA → acetyl-CoA + decanoyl-CoA  (mitochondria)
   Genes: HADHA and HADHB and ACAA2
   Evidence: PMID 1121274, 1679347, 3194209, 6378901, 8241273, 1550553

25. HMR_3142, EC 1.3.8.7, 1.3.99.-
   decanoyl-CoA + FAD → (2E)-decenoyl-CoA + FADH2  (mitochondria)
   Genes: ACADM or ACAD9
   Evidence: PMID 13295225, 3597357

26. HMR_3143, EC 4.2.1.17
   (2E)-decenoyl-CoA + H2O → (S)-hydroxydecanoyl-CoA  (mitochondria)
   Genes: HADHA and EHHADH and ECHS1
   Evidence: PMID 8012501, 8188243, 13295248

27. HMR_3144, EC 1.1.1.35, 1.1.1.211
   (S)-hydroxydecanoyl-CoA + NAD+ → 3-oxodecanoyl-CoA + H+ + NADH  (mitochondria)
   Genes: HSD17B10 and HADHA and HADH
   Evidence: PMID 10231530, 10329704, 1550553, 1651711, 7150615, 8188243, 8687463, 9553139

28. HMR_3146, EC 2.3.1.16, 1.1.1.211
   3-oxodecanoyl-CoA + CoA → acetyl-CoA + octanoyl-CoA  (mitochondria)
   Genes: HADHA and HADHB and ACAA2
   Evidence: PMID 1121274, 1679347, 3194209, 6378901, 8241273, 1550553

29. Medium-Chain Acyl Coenzyme A Dehydrogenase, EC 1.3.8.7, 1.3.99.-
   FAD + octanoyl-CoA → (2E)-octenoyl-CoA + FADH2  (mitochondria)
   Genes: ACADM or ACAD9
   Evidence: PMID 13295225, 3597357

30. HMR_3150, EC 4.2.1.17
   (2E)-octenoyl-CoA + H2O → (S)-hydroxyoctanoyl-CoA  (mitochondria)
   Genes: HADHA and EHHADH and ECHS1
   Evidence: PMID 8012501, 8188243, 13295248

31. HMR_3151, EC 1.1.1.35, 1.1.1.211
   (S)-hydroxyoctanoyl-CoA + NAD+ → 3-oxooctanoyl-CoA + H+ + NADH  (mitochondria)
   Genes: HSD17B10 and HADHA and HADH
   Evidence: PMID 10231530, 10329704, 1550553, 1651711, 7150615, 8188243, 8687463, 9553139

32. HMR_3153, EC 2.3.1.16, 1.1.1.211
   3-oxooctanoyl-CoA + CoA → acetyl-CoA + hexanoyl-CoA  (mitochondria)
   Genes: HADHA and HADHB and ACAA2
   Evidence: PMID 1121274, 1679347, 3194209, 6378901, 8241273, 1550553

33. HMR_3156, EC 1.3.8.5
   FAD + hexanoyl-CoA → (2E)-hexenoyl-CoA + FADH2  (mitochondria)
   Genes: ACADSB
   Evidence: PMID 13295225, 3597357

34. HMR_3157, EC 4.2.1.17
   (2E)-hexenoyl-CoA + H2O → (S)-hydroxyhexanoyl-CoA  (mitochondria)
   Genes: HADHA and EHHADH and ECHS1
   Evidence: PMID 8012501, 8188243

35. HMR_3158, EC 1.1.1.35, 1.1.1.211
   (S)-hydroxyhexanoyl-CoA + NAD+ → 3-oxohexanoyl-CoA + H+ + NADH  (mitochondria)
   Genes: HSD17B10 and HADHA and HADH
   Evidence: PMID 10231530, 10329704, 1550553, 1651711, 7150615, 8188243, 8687463, 9553139

36. HMR_3160, EC 2.3.1.16, 1.1.1.211
   3-oxohexanoyl-CoA + CoA → acetyl-CoA + butyryl-CoA  (mitochondria)
   Genes: HADHA and HADHB and ACAA2
   Evidence: PMID 10806397, 1121274, 1679347, 1735445, 1979337, 2048733, 3194209, 6378901, 8241273, 1550553

37. Enoyl Coenzyme A Hydratase, EC 4.2.1.17, 1.1.1.35, 1.1.1.211, 1.3.8.7, 1.3.8.8, 1.3.8.9, 2.3.1.16
   (9E)-tetradecenoyl-CoA + 6 CoA + 5 FAD + 6 H2O + 6 NAD+ → 7 acetyl-CoA + 5 FADH2 + 6 H+ + 6 NADH  (mitochondria)
   Genes: ACAA1 or HSD17B10 or ACADVL or HADHA or ACADM or ECHS1 or HADHB or HADH or ACAA2 or ACAD9

38. Enoyl Coenzyme A Hydratase, EC 4.2.1.17, 1.1.1.35, 1.1.1.211, 1.3.8.7, 1.3.8.8, 1.3.8.9, 2.3.1.16
   (13Z)-octadecenoyl-CoA + 8 CoA + 7 FAD + 8 H2O + 8 NAD+ → 9 acetyl-CoA + 7 FADH2 + 8 H+ + 8 NADH  (mitochondria)
   Genes: ACAA1 or HSD17B10 or ACADVL or HADHA or ACADM or ECHS1 or HADHB or HADH or ACAA2 or ACAD9

39. Enoyl Coenzyme A Hydratase, EC 4.2.1.17, 1.1.1.35, 1.1.1.211, 1.3.8.7, 1.3.8.8, 1.3.8.9, 2.3.1.16
   (9E)-octadecenoyl-CoA + 8 CoA + 7 FAD + 8 H2O + 8 NAD+ → 9 acetyl-CoA + 7 FADH2 + 8 H+ + 8 NADH  (mitochondria)
   Genes: ACAA1 or HSD17B10 or ACADVL or HADHA or ACADM or ECHS1 or HADHB or HADH or ACAA2 or ACAD9

40. Enoyl Coenzyme A Hydratase, EC 4.2.1.17, 1.1.1.35, 1.1.1.211, 1.3.8.7, 1.3.8.8, 1.3.8.9, 2.3.1.16
   (7Z)-octadecenoyl-CoA + 8 CoA + 7 FAD + 8 H2O + 8 NAD+ → 9 acetyl-CoA + 7 FADH2 + 8 H+ + 8 NADH  (mitochondria)
   Genes: ACAA1 or HSD17B10 or ACADVL or HADHA or ACADM or ECHS1 or HADHB or HADH or ACAA2 or ACAD9

41. Enoyl Coenzyme A Hydratase, EC 4.2.1.17, 1.1.1.35, 1.1.1.211, 1.3.8.7, 1.3.8.8, 1.3.8.9, 2.3.1.16
   (6Z,9Z)-octadecadienoyl-CoA + 8 CoA + 6 FAD + 8 H2O + 8 NAD+ → 9 acetyl-CoA + 6 FADH2 + 8 H+ + 8 NADH  (mitochondria)
   Genes: ACAA1 or HSD17B10 or ACADVL or HADHA or ACADM or ECHS1 or HADHB or HADH or ACAA2 or ACAD9

42. Enoyl Coenzyme A Hydratase, EC 4.2.1.17, 1.1.1.35, 1.1.1.211, 1.3.8.7, 1.3.8.8, 1.3.8.9, 2.3.1.16
   9-eicosenoyl-CoA + 9 CoA + 8 FAD + 9 H2O + 9 NAD+ → 10 acetyl-CoA + 8 FADH2 + 9 H+ + 9 NADH  (mitochondria)
   Genes: ACAA1 or HSD17B10 or ACADVL or HADHA or ACADM or ECHS1 or HADHB or HADH or ACAA2 or ACAD9

43. Enoyl Coenzyme A Hydratase, EC 4.2.1.17, 1.1.1.35, 1.1.1.211, 1.3.8.7, 1.3.8.8, 1.3.8.9, 2.3.1.16
   (8Z,11Z)-eicosadienoyl-CoA + 9 CoA + 7 FAD + 9 H2O + 9 NAD+ → 10 acetyl-CoA + 7 FADH2 + 9 H+ + 9 NADH  (mitochondria)
   Genes: ACAA1 or HSD17B10 or ACADVL or HADHA or ACADM or ECHS1 or HADHB or HADH or ACAA2 or ACAD9

44. Enoyl Coenzyme A Hydratase, EC 4.2.1.17, 1.1.1.35, 1.1.1.211, 1.3.8.7, 1.3.8.8, 1.3.8.9, 2.3.1.16
   (5Z,8Z,11Z)-eicosatrienoyl-CoA + 9 CoA + 6 FAD + 9 H2O + 9 NAD+ → 10 acetyl-CoA + 6 FADH2 + 9 H+ + 9 NADH  (mitochondria)
   Genes: ACAA1 or HSD17B10 or ACADVL or HADHA or ACADM or ECHS1 or HADHB or HADH or ACAA2 or ACAD9

45. Enoyl Coenzyme A Hydratase, EC 4.2.1.17, 1.1.1.35, 1.1.1.211, 1.3.8.7, 1.3.8.8, 1.3.8.9, 2.3.1.16
   (11Z)-docosenoyl-CoA + 10 CoA + 9 FAD + 10 H2O + 10 NAD+ → 11 acetyl-CoA + 9 FADH2 + 10 H+ + 10 NADH  (mitochondria)
   Genes: ACAA1 or HSD17B10 or ACADVL or HADHA or ACADM or ECHS1 or HADHB or HADH or ACAA2 or ACAD9

46. Enoyl Coenzyme A Hydratase, EC 4.2.1.17, 1.1.1.35, 1.1.1.211, 1.3.8.7, 1.3.8.8, 1.3.8.9, 2.3.1.16
   (7Z,10Z,13Z,16Z)-docosatetraenoyl-CoA + 10 CoA + 6 FAD + 10 H2O + 10 NAD+ → 11 acetyl-CoA + 6 FADH2 + 10 H+ + 10 NADH  (mitochondria)
   Genes: ACAA1 or HSD17B10 or ACADVL or HADHA or ACADM or ECHS1 or HADHB or HADH or ACAA2 or ACAD9

47. Enoyl Coenzyme A Hydratase, EC 4.2.1.17, 1.1.1.35, 1.1.1.211, 1.3.8.7, 1.3.8.8, 1.3.8.9, 2.3.1.16
   (4Z,7Z,10Z,13Z,16Z)-docosapentaenoyl-CoA + 10 CoA + 5 FAD + 10 H2O + 10 NAD+ → 11 acetyl-CoA + 5 FADH2 + 10 H+ + 10 NADH  (mitochondria)
   Genes: ACAA1 or HSD17B10 or ACADVL or HADHA or ACADM or ECHS1 or HADHB or HADH or ACAA2 or ACAD9

48. Enoyl Coenzyme A Hydratase, EC 4.2.1.17, 1.1.1.35, 1.1.1.211, 1.3.8.7, 1.3.8.8, 1.3.8.9, 2.3.1.16
   (11Z,14Z)-eicosadienoyl-CoA + 9 CoA + 7 FAD + 9 H2O + 9 NAD+ → 10 acetyl-CoA + 7 FADH2 + 9 H+ + 9 NADH  (mitochondria)
   Genes: ACAA1 or HSD17B10 or ACADVL or HADHA or ACADM or ECHS1 or HADHB or HADH or ACAA2 or ACAD9

49. Enoyl Coenzyme A Hydratase, EC 4.2.1.17, 1.1.1.35, 1.1.1.211, 1.3.8.7, 1.3.8.8, 1.3.8.9, 2.3.1.16
   (13Z,16Z)-docosadienoyl-CoA + 10 CoA + 8 FAD + 10 H2O + 10 NAD+ → 11 acetyl-CoA + 8 FADH2 + 10 H+ + 10 NADH  (mitochondria)
   Genes: ACAA1 or HSD17B10 or ACADVL or HADHA or ACADM or ECHS1 or HADHB or HADH or ACAA2 or ACAD9

50. Enoyl Coenzyme A Hydratase, EC 4.2.1.17, 1.1.1.35, 1.1.1.211, 1.3.8.7, 1.3.8.8, 1.3.8.9, 2.3.1.16
   10,13,16-docosatrienoyl-CoA + 10 CoA + 7 FAD + 10 H2O + 10 NAD+ → 11 acetyl-CoA + 7 FADH2 + 10 H+ + 10 NADH  (mitochondria)
   Genes: ACAA1 or HSD17B10 or ACADVL or HADHA or ACADM or ECHS1 or HADHB or HADH or ACAA2 or ACAD9

51. Enoyl Coenzyme A Hydratase, EC 4.2.1.17, 1.1.1.35, 1.1.1.211, 1.3.8.7, 1.3.8.8, 1.3.8.9, 2.3.1.16
   8 CoA + 5 FAD + 8 H2O + linolenoyl-CoA + 8 NAD+ → 9 acetyl-CoA + 5 FADH2 + 8 H+ + 8 NADH  (mitochondria)
   Genes: ACAA1 or HSD17B10 or ACADVL or HADHA or ACADM or ECHS1 or HADHB or HADH or ACAA2 or ACAD9

52. Enoyl Coenzyme A Hydratase, EC 4.2.1.17, 1.1.1.35, 1.1.1.211, 1.3.8.7, 1.3.8.8, 1.3.8.9, 2.3.1.16
   (6Z,9Z,12Z,15Z)-octadecatetraenoyl-CoA + 8 CoA + 4 FAD + 8 H2O + 8 NAD+ → 9 acetyl-CoA + 4 FADH2 + 8 H+ + 8 NADH  (mitochondria)
   Genes: ACAA1 or HSD17B10 or ACADVL or HADHA or ACADM or ECHS1 or HADHB or HADH or ACAA2 or ACAD9

53. Enoyl Coenzyme A Hydratase, EC 4.2.1.17, 1.1.1.35, 1.1.1.211, 1.3.8.7, 1.3.8.8, 1.3.8.9, 2.3.1.16
   (8Z,11Z,14Z,17Z)-eicosatetraenoyl-CoA + 9 CoA + 5 FAD + 9 H2O + 9 NAD+ → 10 acetyl-CoA + 5 FADH2 + 9 H+ + 9 NADH  (mitochondria)
   Genes: ACAA1 or HSD17B10 or ACADVL or HADHA or ACADM or ECHS1 or HADHB or HADH or ACAA2 or ACAD9

54. Enoyl Coenzyme A Hydratase, EC 4.2.1.17, 1.1.1.35, 1.1.1.211, 1.3.8.7, 1.3.8.8, 1.3.8.9, 2.3.1.16
   (5Z,8Z,11Z,14Z,17Z)-eicosapentaenoyl-CoA + 9 CoA + 4 FAD + 9 H2O + 9 NAD+ → 10 acetyl-CoA + 4 FADH2 + 9 H+ + 9 NADH  (mitochondria)
   Genes: ACAA1 or HSD17B10 or ACADVL or HADHA or ACADM or ECHS1 or HADHB or HADH or ACAA2 or ACAD9

55. Enoyl Coenzyme A Hydratase, EC 4.2.1.17, 1.1.1.35, 1.1.1.211, 1.3.8.7, 1.3.8.8, 1.3.8.9, 2.3.1.16
   (7Z,10Z,13Z,16Z,19Z)-docosapentaenoyl-CoA + 10 CoA + 5 FAD + 10 H2O + 10 NAD+ → 11 acetyl-CoA + 5 FADH2 + 10 H+ + 10 NADH  (mitochondria)
   Genes: ACAA1 or HSD17B10 or ACADVL or HADHA or ACADM or ECHS1 or HADHB or HADH or ACAA2 or ACAD9

56. HMR_3430, EC 4.2.1.17, 1.1.1.35, 1.1.1.211, 1.3.8.7, 1.3.8.8, 1.3.8.9, 2.3.1.16
   (4Z,7Z,10Z,13Z,16Z,19Z)-docosahexaenoyl-CoA + 10 CoA + 4 FAD + 10 H2O + 10 NAD+ → 11 acetyl-CoA + 4 FADH2 + 10 H+ + 10 NADH  (mitochondria)
   Genes: ACAA1 or HSD17B10 or ACADVL or HADHA or ACADM or ECHS1 or HADHB or HADH or ACAA2 or ACAD9

57. Enoyl Coenzyme A Hydratase, EC 4.2.1.17, 1.1.1.35, 1.1.1.211, 1.3.8.7, 1.3.8.8, 1.3.8.9, 2.3.1.16
   (11Z,14Z,17Z)-eicosatrienoyl-CoA + 9 CoA + 6 FAD + 9 H2O + 9 NAD+ → 10 acetyl-CoA + 6 FADH2 + 9 H+ + 9 NADH  (mitochondria)
   Genes: ACAA1 or HSD17B10 or ACADVL or HADHA or ACADM or ECHS1 or HADHB or HADH or ACAA2 or ACAD9

58. Enoyl Coenzyme A Hydratase, EC 4.2.1.17, 1.1.1.35, 1.1.1.211, 1.3.8.7, 1.3.8.8, 1.3.8.9, 2.3.1.16
   13,16,19-docosatrienoyl-CoA + 10 CoA + 7 FAD + 10 H2O + 10 NAD+ → 11 acetyl-CoA + 7 FADH2 + 10 H+ + 10 NADH  (mitochondria)
   Genes: ACAA1 or HSD17B10 or ACADVL or HADHA or ACADM or ECHS1 or HADHB or HADH or ACAA2 or ACAD9

59. Enoyl Coenzyme A Hydratase, EC 4.2.1.17, 1.1.1.35, 1.1.1.211, 1.3.8.7, 1.3.8.8, 1.3.8.9, 2.3.1.16
   10,13,16,19-docosatetraenoyl-CoA + 10 CoA + 6 FAD + 10 H2O + 10 NAD+ → 11 acetyl-CoA + 6 FADH2 + 10 H+ + 10 NADH  (mitochondria)
   Genes: ACAA1 or HSD17B10 or ACADVL or HADHA or ACADM or ECHS1 or HADHB or HADH or ACAA2 or ACAD9